One subsystem of AGORA2 Acinetobacter baumannii UMB003, a genome-scale metabolic model of Acinetobacter baumannii UMB003, version 2.01: 13 reactions and 14 genes.

1. 4-amino-5-hydroxymethyl-2-methylpyrimidine synthetase
   5-amino-1-(5-phospho-D-ribosyl)imidazole + H2O → 4-Amino-5-hydroxymethyl-2-methylpyrimidine + glycolaldehyde + 0.5 O2 + phosphate  (cytosol)
   Genes: Acinetobacter_baumannii_UMB003__.RAST.CDS.3436

2. hydroxymethylpyrimidine kinase (ATP), EC 2.7.1.49
   4-Amino-5-hydroxymethyl-2-methylpyrimidine + ATP → 4-Amino-2-methyl-5-phosphomethylpyrimidine + ADP + H+  (cytosol)
   Genes: Acinetobacter_baumannii_UMB003__.RAST.CDS.3084

3. phosphomethylpyrimidine kinase, EC 2.7.4.7
   4-Amino-2-methyl-5-phosphomethylpyrimidine + ATP → 2-Methyl-4-amino-5-hydroxymethylpyrimidine diphosphate + ADP  (cytosol)
   Genes: 933265.3.1073_18.peg

4. thiamine-phosphate diphosphorylase, EC 2.5.1.3
   2-Methyl-4-amino-5-hydroxymethylpyrimidine diphosphate + 4-Methyl-5-(2-phosphoethyl)-thiazole + H+ → Diphosphate + Thiamin monophosphate  (cytosol)
   Genes: Acinetobacter_baumannii_UMB003__.RAST.CDS.1333

5. thiamine-phosphate kinase, EC 2.7.4.16
   ATP + Thiamin monophosphate → ADP + Thiamine diphosphate  (cytosol)
   Genes: Acinetobacter_baumannii_UMB003__.RAST.CDS.3654

6. Thiamine-phosphate diphosphorylase
   2-Methyl-4-amino-5-hydroxymethylpyrimidine diphosphate + 4-Methyl-5-[2-(phosphonooxy)ethyl]-1,3-thiazole-2-carboxylate + 2 H+ ⇌ CO2 + Diphosphate + Thiamin monophosphate  (cytosol)
   Genes: 933265.3.2950_5.peg

7. 4-amino-2-methyl-5-phosphomethylpyrimidine synthetase
   5-amino-1-(5-phospho-D-ribosyl)imidazole + H2O + NAD+ → 4-Amino-2-methyl-5-phosphomethylpyrimidine + 2 Formate + 3 H+ + NADH  (cytosol)

8. 4-amino-2-methyl-5-phosphomethylpyrimidine synthetase
   5-amino-1-(5-phospho-D-ribosyl)imidazole + S-Adenosyl-L-methionine → 4-Amino-2-methyl-5-phosphomethylpyrimidine + carbon monoxide + 5-Deoxyadenosine + Formate + 2 H+ + L-methionine  (cytosol)
   Genes: 933265.3.908_16.peg

9. Glycine oxidase, EC 1.4.3.19
   Glycine + O2 → Hydrogen peroxide + Iminoglycine  (cytosol)
   Genes: 933265.3.845.peg

10. Thiazole synthase
   1-deoxy-D-xylulose 5-phosphate + Iminoglycine + Thiocarboxy-[ThiS protein] ⇌ 2-[(2R,5Z)-2-Carboxy-4-methylthiazol-5(2H)-ylidene]ethyl phosphate + 2 H2O + H+ + [ThiS protein]  (cytosol)
   Genes: 933265.3.123.peg

11. Glycine oxidase, EC 1.4.3.19, 1.4.3.3
   Glycine + H2O + O2 → glyoxylate + Hydrogen peroxide + Ammonium  (cytosol)
   Genes: Acinetobacter_baumannii_UMB003__.RAST.CDS.3372

12. hydroxyethylthiazole kinase, EC 2.7.1.50
   4-Methyl-5-(2-hydroxyethyl)-thiazole + ATP → 4-Methyl-5-(2-phosphoethyl)-thiazole + ADP + H+  (cytosol)
   Genes: Acinetobacter_baumannii_UMB003__.RAST.CDS.3816

13. thiazole phosphate synthesis
   ATP + L-cysteine + 1-deoxy-D-xylulose 5-phosphate + L-tyrosine → 4-Hydroxy-benzyl alcohol + 4-Methyl-5-(2-phosphoethyl)-thiazole + L-alanine + AMP + CO2 + H2O + H+ + Diphosphate  (cytosol)
   Genes: unknown genes and Acinetobacter_baumannii_UMB003__.RAST.CDS.4116 and Acinetobacter_baumannii_UMB003__.RAST.CDS.4117 and unknown gene and Acinetobacter_baumannii_UMB003__.RAST.CDS.2717

Subsystem: Thiamine metabolism